Amino acids and related molecules in Slackia exigua ATCC 700122
Subsystem of EMBL GEMs Slackia exigua ATCC 700122, a genome-scale metabolic model of Slackia exigua ATCC 700122. It holds 14 reactions and 10 genes.
The model file names no subsystems; reactions are grouped by the subsystem or pathway that their identifiers have in BiGG, VMH, KEGG or MetaCyc, so a group may be only a fragment of its pathway.

reaction | equation | compartment | EC | gene rule | PMID
APATi: Tetrahydrodipicolinate acetyltransferase | Acetyl-CoA + H2O + 2,3,4,5-Tetrahydrodipicolinate → Coenzyme A + N Acetyl L 2 amino 6 oxopimelate | cytosol | 2.3.1.-, 2.3.1.89 | dapD | -
APTA1i: Acetyl L L diaminopimelate aminotransferase | L-Glutamate + N Acetyl L 2 amino 6 oxopimelate → 2-Oxoglutarate + N6 Acetyl LL 2 6 diaminopimelate | cytosol | - | DYE55_RS05365 | -
ADPDA: N6 acetyl LL 2 6 diaminoheptanedioate amidohydrolase | H2O + N6 Acetyl LL 2 6 diaminopimelate ⇌ LL-2,6-Diaminoheptanedioate + Acetate | cytosol | - | DYE55_RS05370 | -
DHAD3: Dihydroxy acid dehydratase  2 3 dihydroxy 3 methylpentanoate | (R)-2,3-Dihydroxy-3-methylpentanoate → H2O + R 2 Oxo 3 methylpentanoate | cytosol | - | ilvD | -
ILEDHr: Isoleucine dehydrogenase | H2O + L-Isoleucine + Nicotinamide adenine dinucleotide ⇌ H+ + Nicotinamide adenine dinucleotide - reduced + Ammonium + R 2 Oxo 3 methylpentanoate | cytosol | 1.4.1.20, 1.4.1.9 | - | -
IG3PS_1: Imidazole glycerol 3 phosphate synthase | L-Glutamine + 5-[(5-phospho-1-deoxyribulos-1-ylamino)methylideneamino]-1-(5-phosphoribosyl)imidazole-4-carboxamide → 5-Amino-1-(5-Phospho-D-ribosyl)imidazole-4-carboxamide + D-erythro-1-(Imidazol-4-yl)glycerol 3-phosphate + L-Glutamate + 2 H+ | cytosol | 2.4.2.-, 4.1.3.-, 4.3.2. | hisF | -
IGPDH_1: Imidazoleglycerol phosphate dehydratase | D-erythro-1-(Imidazol-4-yl)glycerol 3-phosphate + H+ → H2O + 3-(Imidazol-4-yl)-2-oxopropyl phosphate | cytosol | 4.2.1.19 | hisB | -
HSTPTr: Histidinol phosphate transaminase | L-Glutamate + 3-(Imidazol-4-yl)-2-oxopropyl phosphate → 2-Oxoglutarate + H+ + L-Histidinol phosphate | cytosol | 2.6.1.9 | hisH | -
ORNTAC_1: Ornithine transacetylase | N2-Acetyl-L-ornithine + L-Glutamate ⇌ N-Acetyl-L-glutamate + L Ornithine | cytosol | 2.3.1.35 | - | -
OCBT_1: Ornithine carbamoyltransferase | Carbamoyl phosphate + L Ornithine ⇌ L-Citrulline + H+ + Phosphate | cytosol | 2.1.3.3 | argF | -
PRAMPC_1: Phosphoribosyl AMP cyclohydrolase | H+ + H2O + 1-(5-Phosphoribosyl)-AMP → 1-(5-Phosphoribosyl)-5-[(5-phosphoribosylamino)methylideneamino]imidazole-4-carboxamide | cytosol | 3.5.4.19 | hisIE | -
PSP_D: PSP D | H2O + D-O-Phosphoserine → Phosphate + D-Serine | cytosol | 3.1.3.3 | - | -
METSR_R1: L methionine R oxide reductase  trdrd | Reduced thioredoxin + L methionine R oxide → H2O + L-Methionine + Oxidized thioredoxin | cytosol | - | msrB | -
METSR_R2: L methionine R oxide  H2O2 | Hydrogen peroxide + L-Methionine → H2O + L methionine R oxide | cytosol | - | msrB | -